KBase model GCF_000204645.1: Tyrosine metabolism
Organism: Alicycliphilus denitrificans K601
5 reactions and 6 genes.
The model file names no subsystems; reactions are grouped by the subsystem or pathway that their identifiers have in BiGG, VMH, KEGG or MetaCyc, so a group may be only a fragment of its pathway.

1. rxn01203, EC 4.1.2.-
   2,4-Dihydroxyhept-2-enedioate => Pyruvate + 4-Oxobutanoate  (cytosol)
   Genes: ALIDE2_RS08535 and ALIDE2_RS02575 and ALIDE2_RS12465
   KEGG R01647

2. 5-carboxymethyl-2-hydroxymuconic-semialdehyde:NAD+ oxidoreductase, EC 1.1.1.312, 1.2.1.45, 1.2.1.60
   H2O + NAD + 5-Carboxymethyl-2-hydroxymuconic semialdehyde => NADH + 2 H+ + 5-Carboxymethyl-2-hydroxymuconate  (cytosol)
   Genes: ALIDE2_RS01385
   KEGG R04418

3. rxn02883, EC 4.2.1.-
   2,4-Dihydroxyhept-2-enedioate => H2O + 2-Oxohept-3-enedioate  (cytosol)
   Genes: ALIDE2_RS02580
   KEGG R04132

4. 5-Oxopent-3-ene-1,2,5-tricarboxylate carboxy-lyase, EC 4.1.1.68
   H+ + 5-Carboxy-2-oxohept-3-enedioate => CO2 + 2-Hydroxyhepta-2,4-dienedioate  (cytosol)
   Genes: ALIDE2_RS02585
   KEGG R04380

5. rxn02885, EC 5.3.2.M1, 5.3.3.-
   2-Hydroxyhepta-2,4-dienedioate => 2-Oxohept-3-enedioate  (cytosol)
   Genes: ALIDE2_RS02585
   KEGG R04134